# Cardiolipin Biosynthesis CL(15:0/a-17:0/i-17:0/18:0) (SMP0663247)

Organism: Rattus norvegicus
Category: Metabolite Pathway / Metabolic
Propagated by homology from SMP0222734

## Description
Cardiolipin (CL) is an important component of the inner mitochondrial membrane where it constitutes about 20% of the total lipid composition. It is essential for the optimal function of numerous enzymes that are involved in mitochondrial energy metabolism (Wikipedia). Cardiolipin biosynthesis occurs mainly in the mitochondria, but there also exists an alternative synthesis route for CDP-diacylglycerol that takes place in the endoplasmic reticulum. This second route may supplement this pathway. All membrane-localized enzymes are coloured dark green in the image. First, dihydroxyacetone phosphate (or glycerone phosphate) from glycolysis is used by the cytosolic enzyme glycerol-3-phosphate dehydrogenase [NAD(+)] to synthesize sn-glycerol 3-phosphate. Second, the mitochondrial outer membrane enzyme glycerol-3-phosphate acyltransferase esterifies an acyl-group to the sn-1 position of sn-glycerol 3-phosphate to form 1-acyl-sn-glycerol 3-phosphate (lysophosphatidic acid or LPA). Third, the enzyme 1-acyl-sn-glycerol-3-phosphate acyltransferase converts LPA into phosphatidic acid (PA or 1,2-diacyl-sn-glycerol 3-phosphate) by esterifying an acyl-group to the sn-2 position of the glycerol backbone. PA is then transferred to the inner mitochondrial membrane to continue cardiolipin synthesis. Fourth, magnesium-dependent phosphatidate cytidylyltransferase catalyzes the conversion of PA into CDP-diacylglycerol. Fifth, CDP-diacylglycerol--glycerol-3-phosphate 3-phosphatidyltransferase synthesizes phosphatidylglycerophosphate (PGP). Sixth, phosphatidylglycerophosphatase and protein-tyrosine phosphatase dephosphorylates PGP to form phosphatidylglycerol (PG). Last, cardiolipin synthase catalyzes the synthesis of cardiolipin by transferring a phosphatidyl group from a second CDP-diacylglycerol to PG. It requires a divalent metal cation cofactor.

## References
PMID 15057822, PMID 22673903, PMID 15489334, PMID 15632090